# Secondary Metabolites: Trehalose Biosynthesis and Metabolism (SMP0446346)

Organism: Bacteroides fluxus YIT 12057
Category: Metabolite Pathway / Metabolic
Propagated by homology from SMP0000984

## Summary
Threhalose biosynthesis begins with an Alpha-D-glucose-1-phosphate interacting with an ATP through a glucose-1-phosphate adenylyltransferase resulting in the release of a pyrophosphate and an ADP-glucose. The latter compound interacts in a reversible reaction with an amylose through a glycogen synthase resulting in the release of an ADP and an amylose. Amylose then interacts in a reversible reaction with 1,4-α-glucan branching enzyme resulting in a glycogen Glycogen can also be produced by a reversible reaction with Amylose through a maltodextrin phosphorylase, releasing a phosphate and a glycogen. Glycogen is then transformed into trehalose through a glycogen debranching enzyme. Alpha Alpha Trehalose can be degraded by reacting with with a water molecule through a cytoplasmic trehalase resulting in the release of a Beta-D-glucose and an Alpha-D-glucose.phosphorylated resulting in a Beta-D-glucose 6-phosphate. This compound is phosphorylated and can then join glycolysis Alpha Alpha Trehalose can be degraded in the periplasmic space by reacting with with a water molecule through a periplasmic trehalase resulting in the release of a Beta-D-glucose and an Alpha-D-glucose. The beta-D-glucose can be transported into the cytosol through a PTS permease where it is phosphorylated resulting in a Beta-D-glucose 6-phosphate. This compound can then join glycolysis